Generated by homology with MetaCyc database (JunGeng/Microbiota-D3): thiazole biosynthesis I (facultative anaerobic bacteria)
Organism: Veillonella parvula DSM 2008
3 reactions and 3 genes.

1. 1-deoxy-D-xylulose-5-phosphate synthase;1-deoxy-D-xylulose 5-phosphate synthase;1-deoxyxylulose-5-phosphate synthase (DXS-RXN), EC 2.2.1.7
   D-glyceraldehyde 3-phosphate + H+ + pyruvate -> CO2 + 1-deoxy-D-xylulose 5-phosphate  (system)
   Genes: CKV63_RS04100 [WP_012864277.1]

2. thiazole synthase;1-deoxy-D-xylulose 5-phosphate:thiol sulfurtransferase (THIAZOLSYN2-RXN), EC 2.8.1.10
   2-iminoacetate + 1-deoxy-D-xylulose 5-phosphate + C-terminal Gly-NH-CH(2)-C(O)SH residue -> 2-[(2R,5Z)-2-carboxy-4-methylthiazol-5(2H)-ylidene]ethyl phosphate + C-terminal Gly-Gly residue + 2 H2O  (system)
   Genes: CKV63_RS02310 [WP_004698374.1]
   Evidence: PMID 14567704

3. 2-iminoacetate synthase (RXN-11319), EC 4.1.99.19
   NADPH + S-Adenosyl-L-methionine + L-tyrosine -> 5'-deoxyadenosine + 4-methylphenol + 2-iminoacetate + L-methionine + NADP+ + H+  (system)
   Genes: thiH [WP_008715682.1]
   Evidence: PMID 17403671

Genes: CKV63_RS04100, CKV63_RS02310, thiH